One subsystem of Genome-scale model of Yarrowia lipolytica W29 (yhong075-sketch/iyali26_gem), a genome-scale metabolic model of Yarrowia lipolytica: 8 reactions and 6 genes.

1. pyridoxamine 5'-phosphate oxidase, EC 1.4.3.5
   H2O + oxygen + pyridoxamine 5'-phosphate → ammonium + hydrogen peroxide + pyridoxal 5'-phosphate  (cytoplasm)
   Genes: YALI1_D17482g [YALI1D17482g]
   Rhea 15817, 15818; KEGG R00277; MetaNetX MNXR103355

2. pyridoxine 5'-phosphate oxidase, EC 1.4.3.5
   oxygen + pyridoxine 5'-phosphate ⇌ hydrogen peroxide + pyridoxal 5'-phosphate  (cytoplasm)
   Genes: YALI1_D17482g [YALI1D17482g]
   Rhea 15149, 15150; KEGG R00278; MetaNetX MNXR102438

3. pyridoxine oxidase, EC 1.4.3.5
   oxygen + pyridoxine → hydrogen peroxide + pyridoxal  (cytoplasm)
   Genes: YALI1_D17482g [YALI1D17482g]
   Rhea 15033, 15034; KEGG R01711; MetaNetX MNXR103363

4. pyridoxal oxidase, EC 1.4.3.5
   2 H2O + ammonium + 0.5 oxygen + pyridoxal + H+_p+1 → 2 hydrogen peroxide + pyridoxamine  (cytoplasm)
   Genes: YALI1_D17482g [YALI1D17482g]
   MetaNetX MNXR103365

5. Pyridoxine:NADP+ 4-oxidoreductase, EC 1.1.1.65
   NADP(+)_C21H28N7O17P3 + pyridoxine ⇌ H+_p+1 + NADPH + pyridoxal  (cytoplasm)
   Genes: YALI1_F03136g [YALI1F03136g]
   Rhea 16129, 16130; KEGG R01708; MetaNetX MNXR103366

6. 4-hydroxy-L-threonine synthase, EC 4.2.3.1
   H2O + 4-(phosphonooxy)-L-threonine + 2 H+_p+1 → phosphate + 4-hydroxy-L-threonine  (cytoplasm)
   Genes: YALI1_F30459g [YALI1F30459g]
   Rhea 30659, 30660; KEGG R05086; MetaNetX MNXR95024

7. NO NAME, EC 3.5.1.2, 4.3.3.6
   D-ribulose 5-phosphate + L-glutamine + glyceraldehyde 3-phosphate + 2 H+_p+1 → 3 H2O + phosphate + L-glutamate + pyridoxal 5'-phosphate  (cytoplasm)
   Genes: YALI1_E24461g [YALI1E24461g] and YALI1_C33299g [YALI1C33299g]
   MetaNetX MNXR146192

8. pyridoxine kinase, EC 2.7.1.35, 2.7.1.-
   ATP + pyridoxine → ADP + pyridoxine 5'-phosphate  (cytoplasm)
   Genes: COBRAProtein874 [YALI1A08512g]
   Rhea 25108, 25109; KEGG R01909; MetaNetX MNXR103362

Genes: YALI1_F30459g, YALI1_D17482g, COBRAProtein874, YALI1_E24461g, YALI1_C33299g, YALI1_F03136g

Subsystem: Vitamin B6 metabolism